sucrose degradation II (sucrose synthase) in an organism or community that the file does not name
Subsystem of SRR22360822_bin.23 (ParkinsonLab/Chicken_microbiome), a genome-scale metabolic model of an organism or community that the file does not name. It holds 9 reactions and 3 genes.

1. alpha-D-Glucose 1-phosphate 1,6-phosphomutase (rxn00704_c0), EC 5.4.2.2, 2.7.5.1
   Glucose-1-phosphate ⇌ D-glucose-6-phosphate  (cytosol)
   Genes: k141_161069_5967_4459
   KEGG R08639; MetaNetX MNXR102548

2. D-glucose-6-phosphate aldose-ketose-isomerase (rxn00558_c0), EC 5.3.1.9
   D-glucose-6-phosphate ⇌ D-fructose-6-phosphate  (cytosol)
   Genes: k141_88751_2978_4270
   KEGG R00771; MetaNetX MNXR106678

3. beta-D-Glucose 6-phosphate ketol-isomerase (rxn02380_c0), EC 5.3.1.9
   beta-D-Glucose 6-phosphate ⇌ D-fructose-6-phosphate  (cytosol)
   Genes: k141_88751_2978_4270

4. alpha-D-Glucose 6-phosphate ketol-isomerase (rxn01977_c0), EC 5.3.1.9
   D-glucose-6-phosphate ⇌ beta-D-Glucose 6-phosphate  (cytosol)
   Genes: k141_88751_2978_4270

5. alpha-D-glucose 1,6-phosphomutase (rxn12204_c0), EC 5.4.2.2, 2.7.5.1
   Glucose-1-phosphate ⇌ beta-D-Glucose 6-phosphate  (cytosol)
   Genes: k141_161069_5967_4459

6. D-Ribose 1,5-phosphomutase (rxn00778_c0), EC 5.4.2.7, 2.7.5.6
   Ribose 1-phosphate ⇌ ribose-5-phosphate  (cytosol)
   Genes: k141_161069_5967_4459 or k141_85235_3554_2394
   MetaNetX MNXR106810

7. alpha-D-Hexose 1-phosphate 1,6-phosphomutase (rxn02379_c0), EC 5.4.2.2, 2.7.5.1
   alpha-D-Hexose 1-phosphate ⇌ alpha-D-Hexose 6-phosphate  (cytosol)
   Genes: k141_161069_5967_4459
   KEGG R03319; MetaNetX MNXR108091

8. D-Ribose 1,5-phosphomutase (rxn15115_c0), EC 5.4.2.7, 2.7.5.6
   Ribose 1-phosphate ⇌ alpha-D-Ribose 5-phosphate  (cytosol)
   Genes: k141_161069_5967_4459 or k141_85235_3554_2394

9. alpha-D-Glucose 6-phosphate ketol-isomerase (rxn15364_c0), EC 5.3.1.9
   6-O-phosphonato-alpha-D-glucopyranose ⇌ 6-O-phosphonato-beta-D-fructofuranose  (cytosol)
   Genes: k141_88751_2978_4270

Genes: k141_88751_2978_4270, k141_161069_5967_4459, k141_85235_3554_2394